A KEGG organism pathway
Organism: Chlamydia trachomatis E/SW3 (Prokaryotes > Bacteria > Chlamydiota > Chlamydia)
The steps and any description are KEGG's general ones. This genome's genes are matched to them by orthology.

## Reaction sequence 1
1. Phosphatidate => CDP-diacylglycerol. CTP + Phosphatidate <=> Diphosphate + CDP-diacylglycerol (R01799, EC 2.7.7.41). Catalysed by phosphatidate cytidylyltransferase: cdsA (ESW3_4601).
2. CDP-diacylglycerol => Phosphatidylserine. CDP-diacylglycerol + L-Serine <=> CMP + Phosphatidylserine (R01800, EC 2.7.8.8). Catalysed by CDP-diacylglycerol---serine O-phosphatidyltransferase: pssA (ESW3_8411).
3. Phosphatidylserine => Phosphatidylethanolamine. Phosphatidylserine <=> Phosphatidylethanolamine + CO2 (R02055, EC 4.1.1.65). Catalysed by phosphatidylserine decarboxylase: psdD (ESW3_7111).

## Further reactions
sn-Glycerol 3-phosphate <=> Glycerone phosphate. sn-Glycerol 3-phosphate + NAD+ <=> Glycerone phosphate + NADH + H+ (R00842, EC 1.1.1.94). Catalysed by glycerol-3-phosphate dehydrogenase (NAD(P)+): gpdA (ESW3_7261).
1-Acyl-sn-glycerol 3-phosphate => Phosphatidate. Phosphatidate + CoA <=> 1-Acyl-sn-glycerol 3-phosphate + Acyl-CoA (R02241, EC 2.3.1.51). Catalysed by 1-acyl-sn-glycerol-3-phosphate acyltransferase: plsC (ESW3_4621), ESW3_7871.
sn-Glycerol 3-phosphate <=> Glycerone phosphate. sn-Glycerol 3-phosphate + NADP+ <=> Glycerone phosphate + NADPH + H+ (R00844, EC 1.1.1.94). Catalysed by glycerol-3-phosphate dehydrogenase (NAD(P)+): gpdA.
sn-Glycerol 3-phosphate => 1-Acyl-sn-glycerol 3-phosphate. sn-Glycerol 3-phosphate + Acyl-CoA <=> 1-Acyl-sn-glycerol 3-phosphate + CoA (R00851, EC 2.3.1.15). Catalysed by glycerol-3-phosphate O-acyltransferase: plsB (ESW3_8201).
CDP-diacylglycerol => Phosphatidylglycerophosphate. CDP-diacylglycerol + sn-Glycerol 3-phosphate <=> CMP + Phosphatidylglycerophosphate (R01801, EC 2.7.8.5). Catalysed by CDP-diacylglycerol---glycerol-3-phosphate 3-phosphatidyltransferase: pgsA (ESW3_5051), pgsA_1 (ESW3_8101).

This pathway is Glycerophospholipid metabolism - Chlamydia trachomatis E/SW3.
KEGG pathway ces00564
Class: Metabolism > Lipid metabolism

## Modules complete in this genome
Phosphatidylethanolamine (PE) biosynthesis, PA => PS => PE (M00093)
